One subsystem of 370_genome (pavan-kumar-s/community_modelling), a genome-scale metabolic model of an organism or community that the file does not name: 7 reactions and 5 genes.

- 2-Oxoglutarate + L-Leucine <-> L-Glutamate + 4MOP in the cytosol. L-Leucine:2-oxoglutarate aminotransferase (EC 2.6.1.42), encoded by NODE_1_553778_554845 or NODE_1_156009_157103.
- 2-Oxoglutarate + L-Valine <-> L-Glutamate + 3-Methyl-2-oxobutanoate in the cytosol. L-Valine:2-oxoglutarate aminotransferase (EC 2.6.1.42), encoded by NODE_1_553778_554845 or NODE_1_156009_157103.
- 2-Oxoglutarate + L-Isoleucine <-> L-Glutamate + 3MOP in the cytosol. L-Isoleucine:2-oxoglutarate aminotransferase (EC 2.6.1.42), encoded by NODE_1_553778_554845 or NODE_1_156009_157103.
- NAD + CoA + 3MOP -> CO2 + NADH + 2-Methylbutyryl-CoA in the cytosol. (S)-3-methyl-2-oxopentanoate:NAD+ 2-oxidoreductase (CoA-methylbutanoylating) (EC 1.2.1.25), encoded by NODE_1_258331_256850.
- NAD + CoA + 3-Methyl-2-oxobutanoate -> CO2 + NADH + Isobutyryl-CoA in the cytosol. 3-methyl-2-oxobutanoate:NAD+ oxidoreductase (CoA-mehtylpropanoylating) (EC 1.2.1.25), encoded by NODE_1_258331_256850.
- NAD + CoA + 4MOP -> CO2 + NADH + Isovaleryl-CoA in the cytosol. 4-methyl-2-oxopentanoate:NAD+ oxidoreductase (CoA-mehtylpropanoylating) (EC 1.2.1.25), encoded by NODE_1_258331_256850.
- ATP + H2CO3 + Dimethylacryloyl-CoA -> H+ + ADP + Phosphate + 3-Methylglutaconyl-CoA in the cytosol. 3-Methylcrotonoyl-CoA:carbon-dioxide ligase (ADP-forming) (EC 6.4.1.4), encoded by NODE_2_512646_510820 and NODE_2_510551_509082.

Subsystem: L-leucine degradation I